EMBL GEMs Fructobacillus pseudoficulneus DSM 15468: Vitamins and Cofactor Biosynthesis
Organism: Fructobacillus pseudoficulneus DSM 15468
4 reactions and 2 genes.
The model file names no subsystems; reactions are grouped by the subsystem or pathway that their identifiers have in BiGG, VMH, KEGG or MetaCyc, so a group may be only a fragment of its pathway.

1. Hydroxymethylpyrimidine kinase (CTP) (HMPK2)
   4-Amino-5-hydroxymethyl-2-methylpyrimidine + CTP → 4-Amino-2-methyl-5-phosphomethylpyrimidine + CDP + H+  (cytosol)
   Genes: WP_059376708.1

2. Hydroxymethylpyrimidine kinase (UTP) (HMPK3)
   4-Amino-5-hydroxymethyl-2-methylpyrimidine + UTP → 4-Amino-2-methyl-5-phosphomethylpyrimidine + H+ + UDP  (cytosol)
   Genes: WP_059376708.1

3. Hydroxymethylpyrimidine kinase (GTP) (HMPK4)
   4-Amino-5-hydroxymethyl-2-methylpyrimidine + GTP → 4-Amino-2-methyl-5-phosphomethylpyrimidine + GDP + H+  (cytosol)
   Genes: WP_059376708.1

4. Phosphopantothenate-cysteine ligase (PPNCL), EC 6.3.2.5
   D-4'-Phosphopantothenate + CTP + L-Cysteine → N-((R)-4-Phosphopantothenoyl)-L-cysteine + CDP + H+ + Phosphate  (cytosol)
   Genes: WP_059375398.1

Genes: WP_059376708.1, WP_059375398.1